Organism: Bos taurus
Category: Metabolic

## Description
A triglyceride (TG, triacylglycerol, TAG, or triacylglyceride) is an ester derived from glycerol and three fatty acids. Triglycerides are the main constituents of body fat in humans and other animals, as well as vegetable fat. They are also present in the blood to enable the bidirectional transference of adipose fat and blood glucose from the liver, and are a major component of human skin oils (Wikipedia). De novo biosynthesis of triglycerides is also known as the phosphatidic acid pathway, and it is mainly associated with the liver and adipose tissue. All membrane-localized enzymes are coloured dark green in the image. First, dihydroxyacetone phosphate (or glycerone phosphate) from glycolysis is used by the cytosolic enzyme glycerol-3-phosphate dehydrogenase [NAD(+)] to synthesize sn-glycerol 3-phosphate. Second, the mitochondrial outer membrane enzyme glycerol-3-phosphate acyltransferase esterifies an acyl-group to the sn-1 position of sn-glycerol 3-phosphate to form 1-acyl-sn-glycerol 3-phosphate (lysophosphatidic acid or LPA). The next three steps are localized to the endoplasmic reticulum membrane. The enzyme 1-acyl-sn-glycerol-3-phosphate acyltransferase converts LPA into phosphatidic acid (1,2-diacyl-sn-glycerol 3-phosphate) by esterifying an acyl-group to the sn-2 position of the glycerol backbone. Next, magnesium-dependent phosphatidate phosphatase catalyzes the conversion of phosphatidic acid into diacylglycerol. Last, the enzyme diacylglycerol O-acyltransferase synthesizes triacylglycerol from diacylglycerol and a fatty acyl-CoA.

## Proteins
Glycerol-3-phosphate dehydrogenase [NAD(+)], cytoplasmic (GPD1, Q5EA88); Dihydroxyacetone phosphate acyltransferase (GNPAT, A4IF87); Lipin 1 (LPIN1, E1BPE8); Diacylglycerol O-acyltransferase 1 (DGAT1, Q8MK44); 1-acyl-sn-glycerol-3-phosphate acyltransferase alpha (AGPAT1, Q95JH2)

## Metabolites
Coenzyme A; DG(14:1(9Z)/16:0/0:0); Dihydroxyacetone phosphate; Glycerol 3-phosphate; Hydrogen Ion; LPA(14:1(9Z)/0:0); Myristoleoyl-CoA; NAD; NADH; Nervonoyl-CoA; PA(14:1(9Z)/16:0); Palmityl-CoA; Phosphate; TG(14:1(9Z)/16:0/24:1(15Z)); Water

## Reactions
1. NADH + Dihydroxyacetone phosphate + Hydrogen Ion => NAD + Glycerol 3-phosphate; catalyst: Glycerol-3-phosphate dehydrogenase [NAD(+)], cytoplasmic (GPD1)
2. Myristoleoyl-CoA + Glycerol 3-phosphate => Coenzyme A + LPA(14:1(9Z)/0:0); catalyst: Dihydroxyacetone phosphate acyltransferase (GNPAT)
3. Transport: LPA(14:1(9Z)/0:0) [Mitochondrial Outer Membrane] => LPA(14:1(9Z)/0:0) [Endoplasmic Reticulum Membrane]
4. Palmityl-CoA + LPA(14:1(9Z)/0:0) => Coenzyme A + PA(14:1(9Z)/16:0); catalyst: 1-acyl-sn-glycerol-3-phosphate acyltransferase alpha (AGPAT1)
5. Water + PA(14:1(9Z)/16:0) => Phosphate + DG(14:1(9Z)/16:0/0:0); catalyst: Lipin 1 (LPIN1)
6. Nervonoyl-CoA + DG(14:1(9Z)/16:0/0:0) => Coenzyme A + TG(14:1(9Z)/16:0/24:1(15Z)); catalyst: Diacylglycerol O-acyltransferase 1 (DGAT1)

## Linked pathways
Glycolysis via Dihydroxyacetone phosphate

Pathway: De Novo Triacylglycerol Biosynthesis TG(14:1(9Z)/16:0/24:1(15Z)) (SMP0073167, PW074183)